AGORA2 Escherichia coli 96 0428, a genome-scale metabolic model of Escherichia coli 96 0428: subsystems with one or two reactions

Polycyclic aromatic hydrocarbon degradation
1. Salicylate hydroxylase (EC 1.14.13.1) (1H2NPTH)
   1-Hydroxy-2-naphthoate + 2 H+ + NADH + O2 → 1,2-Naphthalenediol + CO2 + H2O + NAD+  (cytosol)
   Genes: WP_000170147.1
2. salicylate,NADH:oxygen oxidoreductase (1-hydroxylating, decarboxylating) (SALCACD), EC 1.14.13.1
   H+ + NADH + O2 + Salicylic acid, o-Hydroxybenzoic acid → Catechol + CO2 + H2O + NAD+  (cytosol)
   Genes: WP_000170147.1

Zeatin biosynthesis
1. 2-Isopentenyl-diphosphate:ATP delta2-isopentenyltransferase (2IPDPIPT)
   ATP + Dimethylallyl diphosphate + H+ ⇌ Isopentenyladenosine-5-triphosphate + Diphosphate  (cytosol)
   Genes: WP_000764731.1 or BE38_RS05690
2. 2-Isopentenyl-diphosphate:ADP delta2-isopentenyltransferase (IPDPIPT)
   ADP + Dimethylallyl diphosphate + H+ ⇌ Isopnetenyladenosine-5-diphosphate + Diphosphate  (cytosol)
   Genes: BE38_RS05690 or WP_000764731.1

Toluene degradation
1. (3S)-3-Hydroxyacyl-CoA:NAD+ oxidoreductase (3HACOAOR)
   (Hydroxymethylphenyl)succinyl-CoA + NAD+ ⇌ Benzoylsuccinyl-CoA + H+ + NADH  (cytosol)
   Genes: BE38_RS02135 or BE38_RS09655
2. 4-Carboxymethyl-4-methylbut-2-en-1,4-olide methylmutase (CMMBMM)
   4-Methylmuconolactone ⇌ 3-Methylmuconolactone  (cytosol)
   Genes: WP_001295318.1

Carbon fixation pathways in prokaryotes
1. 3-Hydroxypropionyl-CoA hydro-lyase (3HPCOAHL)
   3-hydroxypropanoyl-CoA(4-) ⇌ H2O + acryloyl-CoA(4-)  (cytosol)
   Genes: (BE38_RS09655 or BE38_RS02135) or (BE38_RS12660 or WP_001069467.1)

Glycine, serine and threonine metabolism
1. 2-Aminobut-2-enoate aminohydrolase (spontaneous) (ABAH)
   2-Aminobut-2-enoate + H2O ⇌ 2-Oxobutanoate + Ammonium  (cytosol)
   Genes: BE38_RS12215

Atrazine degradation
1. biuret amidohydrolase (BUAMDH)
   Biuret + H2O ⇌ Allophanate + Ammonium  (cytosol)
   Genes: BE38_RS05220 or WP_000114984.1
2. Biuret amidohydrolase (BURTADH)
   Biuret + H2O + H+ ⇌ CO2 + Ammonium + Urea  (cytosol)
   Genes: WP_000114984.1 or BE38_RS05220

Transport, extracellular
1. Benzamide diffusion extracellular to periplasm (BZAMtex)
   Benzamide [extracellular space] ⇌ Benzamide [periplasm]

C5-branched dibasic acid metabolism
1. (3S)-citryl-CoA oxaloacetate-lyase (acetyl-CoA-forming) (CCOAOAAL)
   (3S)-Citryl-CoA ⇌ Acetyl-CoA + H+ + Oxaloacetate  (cytosol)
   Genes: WP_000478717.1 or BE38_RS16790

Oxidative phosphorylation
1. Cytochrome c peroxidase (CCP), EC 1.11.1.5
   2 Ferrocytochrome C + Hydrogen peroxide + 2 H+ → 2 Ferricytochrome c + 2 H2O  (cytosol)
   Genes: WP_000784815.1
2. Inorganic Diphosphatase (PPA), EC 3.6.1.1
   H2O + Diphosphate → H+ + 2 phosphate  (cytosol)
   Genes: WP_000055075.1 or BE38_RS00220

Steroid metabolism
1. 3alpha,7alpha,24-trihydroxy-5beta-cholestanoyl-CoA oxidoreductase (NAD) (CE5166OR)
   25(S)-trihydroxycoprostanoyl-CoA + NAD+ ⇌ 3a,7a-Dihydroxy-5b-24-oxocholestanoyl-CoA + H+ + NADH  (cytosol)
   Genes: BE38_RS02135 or BE38_RS09655
2. 11-Deoxycorticosterone ketol-isomerase (DOCTNKI)
   11-deoxycorticosterone ⇌ 20-Hydroxy-3-oxopregn-4-en-21-al  (cytosol)
   Genes: BE38_RS07570 or WP_001033899.1

Biosynthesis of siderophore group nonribosomal peptides
1. isochorismatase (ICHORT), EC 3.3.2.1
   H2O + Isochorismate → 2,3-Dihydro-2,3-dihydroxybenzoate + Pyruvate  (cytosol)
   Genes: BE38_RS20155 or WP_000891621.1
2. 2,3-dihydro-2,3-dihydroxybenzoate dehydrogenase (DHBD), EC 1.3.1.28
   2,3-Dihydro-2,3-dihydroxybenzoate + NAD+ ⇌ 2,3-Dihydroxybenzoate + H+ + NADH  (cytosol)
   Genes: BE38_RS20150

Polyketide sugar unit biosynthesis
1. CDP-4-dehydro-3,6-dideoxy-D-glucose:NAD+ 3-oxydoreductase (DHDDOGOR)
   CDP-4-dehydro-3-6-dideoxy-D-glucose + H2O + NAD+ ⇌ CDP-4-dehydro-6-deoxy-D-glucose + H+ + NADH  (cytosol)
   Genes: WP_000643341.1 or WP_000667043.1
2. CDP-4-dehydro-3,6-dideoxy-D-glucose:NADP+ 3-oxydoreductase (DHDGOR)
   CDP-4-dehydro-3-6-dideoxy-D-glucose + H2O + NADP+ ⇌ CDP-4-dehydro-6-deoxy-D-glucose + H+ + NADPH  (cytosol)
   Genes: WP_000667043.1 or WP_000643341.1

Nicotine degradation
1. 2,3-Dimethylmalate pyruvate-lyase (DMMPL)
   2,3-Dimethylmalate ⇌ Propionate + Pyruvate  (cytosol)
   Genes: WP_000640002.1

Diterpenoid biosynthesis
1. (Gibberellin-9),2-oxoglutarate:oxygen oxidoreductase (3beta-hydroxylating) (G92OGLUOR)
   2-Oxoglutarate + Gibberellin A9 + O2 ⇌ CO2 + Gibberellin A4 + Succinate  (cytosol)
   Genes: WP_000004024.1
2. (Gibberellin-20),2-oxoglutarate:oxygen oxidoreductase (3beta-hydroxylating) (GOGOR)
   2-Oxoglutarate + Gibberellin 20 + O2 → CO2 + Gibberellin 1 + Succinate  (cytosol)
   Genes: WP_000004024.1

Heparan sulfate degradation
1. B-galactosidase (Lactulose) (GALASE_LACTL)
   H2O + Lactulose → D-Fructose + D-Galactose  (cytosol)
   Genes: 1005410.3.3895_12.peg or 1005410.3.618_12.peg

tRNA Charging
1. glutamyl-tRNA reductase (GLUTRR), EC 1.2.1.70
   L-Glutamyl-tRNA(Glu) + H+ + NADPH → L-Glutamate 1-semialdehyde + NADP+ + tRNA (Glu)  (cytosol)
   Genes: WP_001299679.1 or BE38_RS15995
2. Glutamyl-tRNA synthetase (GLUTRS), EC 6.1.1.17
   ATP + L-glutamate + tRNA (Glu) → AMP + L-Glutamyl-tRNA(Glu) + Diphosphate  (cytosol)
   Genes: BE38_RS09380

Glycosphingolipid metabolism
1. Beta-Galactosidase (HMR_0819), EC 3.2.1.23
   gibberellin A1(1-) + H2O → GA2 + D-Galactose  (cytosol)
   Genes: WP_000177948.1 or BE38_RS21335

Arachidonic acid metabolism
1. Glutathione Peroxidase (HMR_0960), EC 1.11.1.9
   5(S)-HPETE(1-) + 2 Reduced glutathione → 5(S)-HETE + Oxidized glutathione + H2O  (cytosol)
   Genes: BE38_RS13355 or WP_001154193.1

Bile acid synthesis
1. Propanoyl Coenzyme A C-Acyltransferase cytosolic (HMR_1710c)
   3a,7a-Dihydroxy-5b-24-oxocholestanoyl-CoA + CoA → chenodeoxycholoyl coenzyme a + Propanoyl-CoA  (cytosol)
   Genes: WP_001301800.1 or BE38_RS21345
2. Alcohol Dehydrogenase Bile Acid Biosynthesis (r0739)
   NAD+ + 5beta-cholestane-3alpha,7alpha,26-triol ⇌ H+ + NADH + 3alpha,7alpha-dihydroxy-5beta-cholestan-26-al  (cytosol)
   Genes: BE38_RS21420 or BE38_RS03550 or BE38_RS15870 or BE38_RS14645 or BE38_RS00055

Histone phosphorylation
1. [Protein]-L-serine epimerase (LSERE)
   Protein serine ⇌ [Protein]-D-serine  (cytosol)
   Genes: WP_000201819.1 or BE38_RS01510
2. ATP:protein-L-histidine N(pi)-phosphotransferase (PHPT)
   ATP + Protein histidine → ADP + H+ + Protein N-pros-phosphohistidine  (cytosol)
   Genes: WP_000095707.1 or BE38_RS09875 or BE38_RS05995

Limonene and pinene degradation
1. cis-2-Methyl-5-isopropylhexa-2,5-dienal dehydrogenase (MIPHDDH)
   cis-2-Methyl-5-isopropylhexa-2,5-dienal + H2O + NAD+ ⇌ cis-2-Methyl-5-isopropylhexa-2,5-dienoic acid + 2 H+ + NADH  (cytosol)
   Genes: BE38_RS04600 or WP_000799956.1
2. trans-2-Methyl-5-isopropylhexa-2,5-dienal dehydrogenase (TMIPHDH)
   H2O + NAD+ + trans-2-Methyl-5-isopropylhexa-2,5-dienal ⇌ 2 H+ + NADH + trans-2-Methyl-5-isopropylhexa-2,5-dienoic acid  (cytosol)
   Genes: BE38_RS04600 or WP_000799956.1

D-Arginine and D-ornithine metabolism
1. Ornithine racemase (ORNR)
   Ornithine ⇌ D-ornithinium(1+)  (cytosol)
   Genes: BE38_RS09655 or BE38_RS02135

Cyanoamino acid metabolism
1. (Z)-phenylacetaldehyde-oxime hydro-lyase (PACALDOHL)
   (Z)-Phenylacetaldehyde oxime ⇌ Benzyl cyanide + H2O  (cytosol)
   Genes: BE38_RS01085 or BE38_RS16120

CoA catabolism
1. (R)-Pantetheine Amidohydrolase (PNTEH), EC 3.5.1.92
   H2O + pantetheine → cysteaminium + (R)-Pantothenate  (cytosol)
   Genes: WP_000368529.1 or BE38_RS13195
2. ATP:Pantothenate 4-Phosphotransferase (r0679), EC 2.7.1.33
   N-[(R)-pantothenoyl]-L-cysteinate + ATP ⇌ N-((R)-4-Phosphopantothenoyl)-L-cysteine + ADP + H+  (cytosol)
   Genes: BE38_RS01495

Lipoate metabolism
1. RE1944 (RE1944C), EC 2.3.1.65
   ATP + Lipoate ⇌ lipoyl-AMP(1-) + Diphosphate  (cytosol)
   Genes: BE38_RS29980

Isoquinoline alkaloid biosynthesis
1. (R)-reticuline:NADP+ oxidoreductase (RTCLNOR)
   1,2-Dehydroreticulinium + NADPH ⇌ NADP+ + (R)-Reticuline  (cytosol)
   Genes: BE38_RS04080 or WP_001143832.1
2. S-Adenosyl-L-methionine:unsaturated-phospholipid methyltransferase (SALMMT)
   S-Adenosyl-L-methionine + Phospholipid olefinic fatty acid ⇌ S-Adenosyl-L-homocysteine + H+ + Phospholipid methylene fatty acid  (cytosol)
   Genes: BE38_RS02190

Carbon fixation in photosynthetic organisms
1. Sedoheptulose 1,7-bisphosphate 1-phosphohydrolase (S17BPH)
   H2O + Sedoheptulose 1,7-bisphosphate → phosphate + Sedoheptulose 7-phosphate  (cytosol)
   Genes: BE38_RS11595

Selenoamino acid metabolism
1. Se-Adenosylselenohomocysteine Hydrolase (SEAHCYSHYD), EC 3.3.1.1
   H2O + Se-Adenosylselenohomocysteine → Adenosine + Selenohomocysteine  (cytosol)
   Genes: WP_000891621.1
2. Selenophosphate Synthase (SELNPS), EC 2.7.9.3
   ATP + H2O + Selenide → AMP + phosphate + Selenophosphate  (cytosol)
   Genes: BE38_RS13095 or (WP_000371930.1 or WP_001302096.1)